Vitamin B6 metabolism in Lactobacillus sp. UMNPBX9
Subsystem of Lactobacillus sp. UMNPBX9 (Tjmoutinho/Lactobacillus), a genome-scale metabolic model of Lactobacillus sp. UMNPBX9. It holds 7 reactions and 5 genes.
The model file names no subsystems; reactions are grouped by the subsystem or pathway that their identifiers have in BiGG, VMH, KEGG or MetaCyc, so a group may be only a fragment of its pathway.

1. D-erythrose 4-phosphate:NAD+ oxidoreductase, EC 1.2.1.72
   H2O + NAD + D-Erythrose4-phosphate => NADH + 2 H+ + 4-Phosphoerythronate  (cytosol)
   Genes: 2042038_._3_._peg_._1910

2. ATP:pyridoxal 5'-phosphotransferase, EC 2.7.1.35
   ATP + Pyridoxal <=> ADP + Pyridoxal phosphate + H+  (cytosol)
   Genes: 2042038_._3_._peg_._732 or 2042038_._3_._peg_._1986

3. O-Phospho-4-hydroxy-L-threonine phospho-lyase (adding water), EC 4.2.3.1
   H2O + 4-(Phosphonooxy)-threonine => Phosphate + 4-Hydroxy-L-threonine  (cytosol)
   Genes: 2042038_._3_._peg_._1983

4. ATP:pyridoxine 5'-phosphotransferase, EC 2.7.1.-, 2.7.1.35
   ATP + Pyridoxol <=> ADP + H+ + Pyridoxine phosphate  (cytosol)
   Genes: 2042038_._3_._peg_._732 or 2042038_._3_._peg_._1986

5. ATP:pyridoxal 5'-phosphotransferase, EC 2.7.1.35
   ATP + PM <=> ADP + H+ + Pyridoxamine phosphate  (cytosol)
   Genes: 2042038_._3_._peg_._732 or 2042038_._3_._peg_._1986

6. O-Phospho-4-hydroxy-L-threonine:2-oxoglutarate aminotransferase, EC 2.6.1.52
   2-Oxoglutarate + 4-(Phosphonooxy)-threonine <=> L-Glutamate + 2-Oxo-3-hydroxy-4-phosphobutanoate  (cytosol)
   Genes: 2042038_._3_._peg_._2231

7. Pyridoxal 5-phosphate synthase
   L-Glutamine + Glyceraldehyde3-phosphate + D-Ribulose5-phosphate => 3 H2O + Phosphate + Pyridoxal phosphate + L-Glutamate + H+  (cytosol)